One subsystem of 1174_or_mb1_mdr_rdr_dp_mb2_lib_bz_fix (JorgeAEP/JorgeEspejel_MasterThesis), a genome-scale metabolic model of an organism or community that the file does not name: 6 reactions and 3 genes.
The model file names no subsystems; reactions are grouped by the subsystem or pathway that their identifiers have in BiGG, VMH, KEGG or MetaCyc, so a group may be only a fragment of its pathway.

1. 3 hydroxyisobutyrate dehydrogenase
   3-Hydroxy-2-methylpropanoate + NAD+ -> 2-Methyl-3-oxopropanoate + H+ + NADH  (cytosol)
   Genes: CMLODL_02340 or CMLODL_04857

2. Imidazole glycerol 3 phosphate synthase, EC 2.4.2.-, 4.1.3.-
   L-Glutamine + 5-[(5-phospho-1-deoxyribulos-1-ylamino)methylideneamino]-1-(5-phosphoribosyl)imidazole-4-carboxamide -> 5-Amino-1-(5-Phospho-D-ribosyl)imidazole-4-carboxamide + D-erythro-1-(Imidazol-4-yl)glycerol 3-phosphate + L-Glutamate + H+  (cytosol)
   Genes: CMLODL_00050

3. L methionine R oxide reductase  trdrd
   L methionine R oxide + Reduced thioredoxin -> H2O + L-Methionine + Oxidized thioredoxin  (cytosol)

4. L methionine S oxide reductase  trdrd, EC 1.8.4.13, 1.8.4.14
   L Methionine S oxide + Reduced thioredoxin -> H2O + L-Methionine + Oxidized thioredoxin  (cytosol)

5. 5 deoxyribos 5 ylhomocysteinase, EC 4.4.1.21
   H2O + S-Ribosyl-L-homocysteine -> L-Homocysteine + D-Ribose  (cytosol)

6. Sulfinoalanine decarboxylase, EC 4.1.1.15, 4.1.1.29
   L-Cysteate + H+ -> CO2 + Taurine  (cytosol)

Subsystem: Amino acids and related molecules